*Phenylalanine Metabolism in Leishmania major
Subsystem of all_models_refined (auz107/DS_Lab), a genome-scale metabolic model of Leishmania major. It holds 3 reactions and 5 genes.

1. Phenylacetyl transferase
   Glycine + Phenylacetyl CoA -> CoA + Phenylacetylglycine  (mitochondrion)
   Genes: LmjF25.0020 or LmjF05.0180

2. phenylalanine transaminase, EC 2.6.1.1, 2.6.1.5, 2.6.1.57
   2 Oxoglutarate + L Phenylalanine <-> L Glutamate + Phenylpyruvate  (cytosol)
   Genes: LmjF35.0820 or LmjF36.2360

3. phenylalanine transaminase, EC 2.6.1.1, 2.6.1.5, 2.6.1.57
   2 Oxoglutarate + L Phenylalanine <-> L Glutamate + Phenylpyruvate  (mitochondrion)
   Genes: LmjF24.0370

Genes: LmjF25.0020, LmjF05.0180, LmjF35.0820, LmjF36.2360, LmjF24.0370